A KEGG organism pathway
Organism: Legionella pneumophila 2300/99 Alcoy (serogroup 1) (Prokaryotes > Bacteria > other Gammaproteobacteria > Legionella)
Genes are placed on KEGG's reference pathway by orthology. The organism may not use every step.

Reaction sequence 1:
1. alpha-D-Glucose => alpha-D-Glucose 6-phosphate. ATP + alpha-D-Glucose <=> ADP + alpha-D-Glucose 6-phosphate (R01786, EC 2.7.1.2). Catalysed by glucokinase: glk (lpa_00654).
2. alpha-D-Glucose 6-phosphate <=> D-Fructose 6-phosphate (R13199, EC 5.3.1.9). Catalysed by glucose-6-phosphate isomerase: pgi (lpa_01167).
3. D-Fructose 6-phosphate => D-Fructose 1,6-bisphosphate. ATP + D-Fructose 6-phosphate <=> ADP + D-Fructose 1,6-bisphosphate (R00756, EC 2.7.1.11). Catalysed by ATP-dependent phosphofructokinase / diphosphate-dependent phosphofructokinase: pfkA (lpa_02768).
4. D-Fructose 1,6-bisphosphate <=> Glycerone phosphate + D-Glyceraldehyde 3-phosphate (R01068, EC 4.1.2.13). Catalysed by fructose-bisphosphate aldolase, class I: lpa_00720.
5. Glycerone phosphate <=> D-Glyceraldehyde 3-phosphate. D-Glyceraldehyde 3-phosphate <=> Glycerone phosphate (R01015, EC 5.3.1.1). Catalysed by triosephosphate isomerase (TIM): tpiA (lpa_04062).
6. D-Glyceraldehyde 3-phosphate <=> 3-Phospho-D-glyceroyl phosphate. D-Glyceraldehyde 3-phosphate + Orthophosphate + NAD+ <=> 3-Phospho-D-glyceroyl phosphate + NADH + H+ (R01061, EC 1.2.1.12). Catalysed by glyceraldehyde 3-phosphate dehydrogenase (phosphorylating): gapA (lpa_00210).
7. 3-Phospho-D-glyceroyl phosphate <=> 3-Phospho-D-glycerate. ATP + 3-Phospho-D-glycerate <=> ADP + 3-Phospho-D-glyceroyl phosphate (R01512, EC 2.7.2.3). Catalysed by phosphoglycerate kinase: pgk (lpa_00207).
8. 3-Phospho-D-glycerate <=> 2-Phospho-D-glycerate. 2-Phospho-D-glycerate <=> 3-Phospho-D-glycerate (R01518, EC 5.4.2.12). Catalysed by 2,3-bisphosphoglycerate-independent phosphoglycerate mutase: gpmI (lpa_00757).
9. 2-Phospho-D-glycerate <=> Phosphoenolpyruvate. 2-Phospho-D-glycerate <=> Phosphoenolpyruvate + H2O (R00658, EC 4.2.1.11). Catalysed by enolase 1/2/3: eno (lpa_02974).
10. Phosphoenolpyruvate => Pyruvate. ATP + Pyruvate <=> ADP + Phosphoenolpyruvate (R00200, EC 2.7.1.40). Catalysed by pyruvate kinase: pykF (lpa_00206).

Reaction sequence 2:
1. Acetyl-CoA + Oxaloacetate <=> Citrate. Citrate + CoA <=> Acetyl-CoA + H2O + Oxaloacetate (R00351, EC 2.3.3.1, 2.3.3.5). Catalysed by citrate synthase: gltA (lpa_02078); 2-methylcitrate synthase: gltA (lpa_02226).
2. Citrate => Isocitrate. Citrate <=> cis-Aconitate + H2O (R01325, EC 4.2.1.3). Catalysed by aconitate hydratase: acnA (lpa_02440). Then: Isocitrate <=> cis-Aconitate + H2O (R01900, EC 4.2.1.3). Catalysed by aconitate hydratase: acnA. Alternatively: Citrate <=> Isocitrate (R01324, EC 4.2.1.3). Catalysed by aconitate hydratase: acnA.
3. Isocitrate => 2-Oxoglutarate. Isocitrate + NADP+ <=> Oxalosuccinate + NADPH + H+ (R01899, EC 1.1.1.42). Catalysed by isocitrate dehydrogenase: icd (lpa_01245). Then: Oxalosuccinate <=> 2-Oxoglutarate + CO2 (R00268, EC 1.1.1.42). Catalysed by isocitrate dehydrogenase: icd. Alternatively: Isocitrate + NADP+ <=> 2-Oxoglutarate + CO2 + NADPH + H+ (R00267, EC 1.1.1.42). Catalysed by isocitrate dehydrogenase: icd.
4. 2-Oxoglutarate + Enzyme N6-(lipoyl)lysine => [Dihydrolipoyllysine-residue succinyltransferase] S-succinyldihydrolipoyllysine. 2-Oxoglutarate + Thiamin diphosphate <=> 3-Carboxy-1-hydroxypropyl-ThPP + CO2 (R00621, EC 1.2.4.2). Catalysed by 2-oxoglutarate dehydrogenase E1 component: sucA (lpa_00850). Then: 3-Carboxy-1-hydroxypropyl-ThPP + Enzyme N6-(lipoyl)lysine <=> [Dihydrolipoyllysine-residue succinyltransferase] S-succinyldihydrolipoyllysine + Thiamin diphosphate (R03316, EC 1.2.4.2). Catalysed by 2-oxoglutarate dehydrogenase E1 component: sucA. Alternatively: 2-Oxoglutarate + Enzyme N6-(lipoyl)lysine <=> [Dihydrolipoyllysine-residue succinyltransferase] S-succinyldihydrolipoyllysine + CO2 (R01700, EC 1.2.4.2). Catalysed by 2-oxoglutarate dehydrogenase E1 component: sucA.
5. [Dihydrolipoyllysine-residue succinyltransferase] S-succinyldihydrolipoyllysine => Succinyl-CoA + Enzyme N6-(dihydrolipoyl)lysine. Succinyl-CoA + Enzyme N6-(dihydrolipoyl)lysine <=> CoA + [Dihydrolipoyllysine-residue succinyltransferase] S-succinyldihydrolipoyllysine (R02570, EC 2.3.1.61). Catalysed by 2-oxoglutarate dehydrogenase E2 component (dihydrolipoamide succinyltransferase): lpa_00851.
6. Enzyme N6-(dihydrolipoyl)lysine => Enzyme N6-(lipoyl)lysine. Enzyme N6-(dihydrolipoyl)lysine + NAD+ <=> Enzyme N6-(lipoyl)lysine + NADH + H+ (R07618, EC 1.8.1.4). Catalysed by dihydrolipoyl dehydrogenase: lpdA (lpa_02193).
  Alternative to steps 4-5: 2-Oxoglutarate <=> Succinyl-CoA. 2 Reduced ferredoxin + Succinyl-CoA + CO2 + 2 H+ <=> 2 Oxidized ferredoxin + 2-Oxoglutarate + CoA (R01197, EC 1.2.7.11, 1.2.7.3). Catalysed by 2-oxoglutarate/2-oxoacid ferredoxin oxidoreductase subunit alpha: porA (lpa_01426); 2-oxoglutarate/2-oxoacid ferredoxin oxidoreductase subunit beta: lpa_01427.
7. Succinyl-CoA <=> Succinate. ATP + Succinate + CoA <=> ADP + Orthophosphate + Succinyl-CoA (R00405, EC 6.2.1.5). Catalysed by succinyl-CoA synthetase alpha subunit: sucD (lpa_00853); succinyl-CoA synthetase beta subunit: sucC (lpa_00852).
8. Succinate <=> Fumarate. Quinone + Succinate <=> Hydroquinone + Fumarate (R02164, EC 1.3.5.1). Catalysed by succinate dehydrogenase flavoprotein subunit: sdhA (lpa_00848); succinate dehydrogenase iron-sulfur subunit: frdB (lpa_00849); succinate dehydrogenase cytochrome b subunit: lpa_00845; succinate dehydrogenase membrane anchor subunit: lpa_00846.
9. Fumarate <=> (S)-Malate. (S)-Malate <=> Fumarate + H2O (R01082, EC 4.2.1.2). Catalysed by fumarate hydratase, class II: fumC (lpa_04294).
10. (S)-Malate <=> Oxaloacetate. (S)-Malate + NAD+ <=> Oxaloacetate + NADH + H+ (R00342, EC 1.1.1.37). Catalysed by malate dehydrogenase: mdh (lpa_03369).

Reaction sequence 3 (genes listed for only part of it):
1. Oxaloacetate + Propanoyl-CoA <=> 2-Methylcitrate. 2-Methylcitrate + CoA <=> Propanoyl-CoA + Oxaloacetate + H2O (R00931, EC 2.3.3.5). Catalysed by 2-methylcitrate synthase: gltA.
2. 2-Methylcitrate => 2-Methyl-trans-aconitate. Reaction R11263. No gene is listed for this step.
3. 2-Methyl-trans-aconitate => (Z)-But-2-ene-1,2,3-tricarboxylate. Reaction R11264. No gene is listed for this step.
  Alternative to steps 2-3: 2-Methylcitrate => (Z)-But-2-ene-1,2,3-tricarboxylate. 2-Methylcitrate <=> (Z)-But-2-ene-1,2,3-tricarboxylate + H2O (R04424, EC 4.2.1.79). Catalysed by 2-methylcitrate dehydratase: prpD (lpa_02225).
4. (Z)-But-2-ene-1,2,3-tricarboxylate <=> (2S,3R)-3-Hydroxybutane-1,2,3-tricarboxylate. (2S,3R)-3-Hydroxybutane-1,2,3-tricarboxylate <=> (Z)-But-2-ene-1,2,3-tricarboxylate + H2O (R04425, EC 4.2.1.99). Catalysed by aconitate hydratase A / 2-methylisocitrate dehydratase: acnA.
5. (2S,3R)-3-Hydroxybutane-1,2,3-tricarboxylate <=> Succinate. (2S,3R)-3-Hydroxybutane-1,2,3-tricarboxylate <=> Pyruvate + Succinate (R00409, EC 4.1.3.30). Catalysed by methylisocitrate lyase: prpB (lpa_00070).
6. Succinate <=> Fumarate. Reaction R02164 (sdhA, frdB, lpa_00845, lpa_00846), as in step 8 of reaction sequence 2.
7. Fumarate <=> (S)-Malate. Reaction R01082 (fumC), as in step 9 of reaction sequence 2.
8. (S)-Malate <=> Oxaloacetate. Reaction R00342 (mdh), as in step 10 of reaction sequence 2.

Reaction sequence 4:
1. beta-D-Glucose 6-phosphate => D-Glucono-1,5-lactone 6-phosphate. beta-D-Glucose 6-phosphate + NADP+ <=> D-Glucono-1,5-lactone 6-phosphate + NADPH + H+ (R02736, EC 1.1.1.363, 1.1.1.49). Catalysed by glucose-6-phosphate 1-dehydrogenase: zwf (lpa_00651).
2. D-Glucono-1,5-lactone 6-phosphate => 6-Phospho-D-gluconate. D-Glucono-1,5-lactone 6-phosphate + H2O <=> 6-Phospho-D-gluconate (R02035, EC 3.1.1.31). Catalysed by 6-phosphogluconolactonase: pgl (lpa_00652).
3. 6-Phospho-D-gluconate => 2-Dehydro-3-deoxy-6-phospho-D-gluconate. 6-Phospho-D-gluconate <=> 2-Dehydro-3-deoxy-6-phospho-D-gluconate + H2O (R02036, EC 4.2.1.12). Catalysed by phosphogluconate dehydratase: lpa_00653.
4. 2-Dehydro-3-deoxy-6-phospho-D-gluconate <=> D-Glyceraldehyde 3-phosphate + Pyruvate (R05605, EC 4.1.2.14). Catalysed by 2-dehydro-3-deoxyphosphogluconate aldolase / (4S)-4-hydroxy-2-oxoglutarate aldolase: eda (lpa_00655), lpa_01414.

Reaction sequence 5:
1. Glycine + Lipoylprotein <=> [Protein]-S8-aminomethyldihydrolipoyllysine + CO2 (R03425, EC 1.4.4.2). Catalysed by glycine cleavage system P protein (glycine dehydrogenase) subunit 1: gcsA (lpa_00170); glycine cleavage system P protein (glycine dehydrogenase) subunit 2: gcsB (lpa_00168).
2. [Protein]-S8-aminomethyldihydrolipoyllysine + Tetrahydrofolate <=> Dihydrolipoylprotein + 5,10-Methylenetetrahydrofolate + Ammonia (R04125, EC 2.1.2.10). Catalysed by glycine cleavage system T protein (aminomethyltransferase): gcvT (lpa_00172).
3. Dihydrolipoylprotein => Lipoylprotein. Dihydrolipoylprotein + NAD+ <=> Lipoylprotein + NADH + H+ (R03815, EC 1.8.1.4). Catalysed by dihydrolipoyl dehydrogenase: lpdA.
4. From the substrate of step 2: Glycine + Tetrahydrofolate => Ammonia + 5,10-Methylenetetrahydrofolate. Glycine + Tetrahydrofolate + NAD+ <=> 5,10-Methylenetetrahydrofolate + Ammonia + CO2 + NADH + H+ (R01221, EC 1.4.1.27). Catalysed by glycine cleavage system P protein (glycine dehydrogenase) subunit 1: gcsA; glycine cleavage system P protein (glycine dehydrogenase) subunit 2: gcsB; dihydrolipoyl dehydrogenase: lpdA; glycine cleavage system T protein (aminomethyltransferase): gcvT; glycine cleavage system H protein: lpa_00171.

Reaction sequence 6:
1. Acetyl-CoA <=> Acetyl phosphate. Acetyl-CoA + Orthophosphate <=> CoA + Acetyl phosphate (R00230, EC 2.3.1.8). Catalysed by phosphate acetyltransferase: pta (lpa_03255).
2. Acetyl phosphate <=> Acetate. ATP + Acetate <=> ADP + Acetyl phosphate (R00315, EC 2.7.2.1). Catalysed by acetate kinase: ackA (lpa_03257).

Reaction sequence 7 (genes listed for only part of it):
1. Acetyl-CoA <=> Pyruvate. 2 Reduced ferredoxin + Acetyl-CoA + CO2 + 2 H+ <=> 2 Oxidized ferredoxin + Pyruvate + CoA (R01196, EC 1.2.7.11). Catalysed by 2-oxoglutarate/2-oxoacid ferredoxin oxidoreductase subunit alpha: porA; 2-oxoglutarate/2-oxoacid ferredoxin oxidoreductase subunit beta: lpa_01427.
2. Pyruvate => Phosphoenolpyruvate. ATP + Pyruvate + H2O <=> AMP + Phosphoenolpyruvate + Orthophosphate (R00199, EC 2.7.9.2). Catalysed by pyruvate, water dikinase: lpa_01225.
3. Phosphoenolpyruvate => Oxaloacetate. Orthophosphate + Oxaloacetate <=> H2O + Phosphoenolpyruvate + CO2 (R00345, EC 4.1.1.31). Catalysed by phosphoenolpyruvate carboxylase: ppC (lpa_02324).
  Alternative to steps 2-3: Pyruvate => Oxaloacetate. ATP + Pyruvate + HCO3- <=> ADP + Orthophosphate + Oxaloacetate (R00344, EC 6.4.1.1). Catalysed by pyruvate carboxylase subunit A: accC (lpa_03896); pyruvate carboxylase subunit B: lpa_00712.
4. Oxaloacetate <=> (S)-Malate. Reaction R00342 (mdh), as in step 10 of reaction sequence 2.
5. (S)-Malate <=> Fumarate. Reaction R01082 (fumC), as in step 9 of reaction sequence 2.
6. Fumarate <=> Succinate. Reaction R02164 (sdhA, frdB, lpa_00845, lpa_00846), as in step 8 of reaction sequence 2.
7. Succinate <=> Succinyl-CoA. Reaction R00405 (sucD, sucC), as in step 7 of reaction sequence 2.
8. Succinyl-CoA <=> 2-Oxoglutarate. Reaction R01197 (porA, lpa_01427), as in the alternative to steps 4-5 of reaction sequence 2.
9. 2-Oxoglutarate <=> Isocitrate. Reaction R00267 (icd), as in step 3 of reaction sequence 2.
10. Isocitrate => cis-Aconitate. Reaction R01900 (acnA), as in step 2 of reaction sequence 2.
11. cis-Aconitate => Citrate. Reaction R01325 (acnA), as in step 2 of reaction sequence 2.
12. Citrate => (3S)-Citryl-CoA. Reaction R01322. No gene is listed for this step.
13. (3S)-Citryl-CoA => Oxaloacetate + Acetyl-CoA. Reaction R00354. No gene is listed for this step.

Reaction sequence 8 (genes listed for only part of it):
1. CO2 + D-Ribulose 1,5-bisphosphate => 3-Phospho-D-glycerate. Reaction R00024. No gene is listed for this step.
2. 3-Phospho-D-glycerate <=> 3-Phospho-D-glyceroyl phosphate. Reaction R01512 (pgk), as in step 7 of reaction sequence 1.
3. 3-Phospho-D-glyceroyl phosphate <=> D-Glyceraldehyde 3-phosphate. Reaction R01061 (gapA), as in step 6 of reaction sequence 1.
4. D-Glyceraldehyde 3-phosphate <=> Glycerone phosphate. Reaction R01015 (tpiA), as in step 5 of reaction sequence 1.
5. D-Glyceraldehyde 3-phosphate + Glycerone phosphate <=> D-Fructose 1,6-bisphosphate. Reaction R01068 (lpa_00720), as in step 4 of reaction sequence 1.
6. D-Fructose 1,6-bisphosphate => D-Fructose 6-phosphate. Reaction R00762. No gene is listed for this step.
7. D-Fructose 6-phosphate + D-Glyceraldehyde 3-phosphate <=> D-Erythrose 4-phosphate + D-Xylulose 5-phosphate (R01067, EC 2.2.1.1). Catalysed by transketolase: tktA (lpa_00211).
8. D-Erythrose 4-phosphate + Glycerone phosphate => Sedoheptulose 1,7-bisphosphate. Sedoheptulose 1,7-bisphosphate <=> Glycerone phosphate + D-Erythrose 4-phosphate (R01829, EC 4.1.2.13). Catalysed by fructose-bisphosphate aldolase, class I: lpa_00720.
9. From the product of step 7: D-Erythrose 4-phosphate + D-Fructose 6-phosphate <=> Sedoheptulose 7-phosphate + D-Glyceraldehyde 3-phosphate. Reaction R08575. No gene is listed for this step.
10. From the product of step 8: Sedoheptulose 1,7-bisphosphate => Sedoheptulose 7-phosphate. Reaction R01845. No gene is listed for this step.
11. Sedoheptulose 7-phosphate + D-Glyceraldehyde 3-phosphate <=> D-Ribose 5-phosphate + D-Xylulose 5-phosphate (R01641, EC 2.2.1.1). Catalysed by transketolase: tktA.
12. D-Ribose 5-phosphate <=> D-Ribulose 5-phosphate (R01056, EC 5.3.1.6). Catalysed by ribose 5-phosphate isomerase A: rpiA (lpa_00141).
13. From the product of step 11: D-Xylulose 5-phosphate <=> D-Ribulose 5-phosphate. D-Ribulose 5-phosphate <=> D-Xylulose 5-phosphate (R01529, EC 5.1.3.1). Catalysed by ribulose-phosphate 3-epimerase: rpe (lpa_01042).
14. D-Ribulose 5-phosphate => D-Ribulose 1,5-bisphosphate. Reaction R01523. No gene is listed for this step.

Further reactions:
  Acetyl-CoA => Malonyl-CoA. ATP + Acetyl-CoA + HCO3- <=> ADP + Orthophosphate + Malonyl-CoA (R00742, EC 6.4.1.2). Catalysed by acetyl-CoA carboxylase, biotin carboxylase subunit: accC (lpa_00709); acetyl-CoA carboxylase carboxyl transferase subunit alpha: accA (lpa_01199); acetyl-CoA carboxylase carboxyl transferase subunit beta: accD (lpa_01982); acetyl-CoA carboxylase biotin carboxyl carrier protein: accB (lpa_00710).
  3-Hydroxypropionyl-CoA => Propenoyl-CoA. 3-Hydroxypropionyl-CoA <=> Propenoyl-CoA + H2O (R03045, EC 4.2.1.17). Catalysed by 3-hydroxyacyl-CoA dehydrogenase / enoyl-CoA hydratase / 3-hydroxybutyryl-CoA epimerase: yfcX (lpa_02315).
  Crotonoyl-CoA <=> (S)-3-Hydroxybutanoyl-CoA. (S)-3-Hydroxybutanoyl-CoA <=> Crotonoyl-CoA + H2O (R03026, EC 4.2.1.150, 4.2.1.17). Catalysed by short-chain-enoyl-CoA hydratase: lpa_01312; 3-hydroxyacyl-CoA dehydrogenase / enoyl-CoA hydratase / 3-hydroxybutyryl-CoA epimerase: yfcX.
  (S)-3-Hydroxybutanoyl-CoA <=> Acetoacetyl-CoA. (S)-3-Hydroxybutanoyl-CoA + NAD+ <=> Acetoacetyl-CoA + NADH + H+ (R01975, EC 1.1.1.35). Catalysed by 3-hydroxyacyl-CoA dehydrogenase / enoyl-CoA hydratase / 3-hydroxybutyryl-CoA epimerase: yfcX; 3-hydroxyacyl-CoA dehydrogenase: lpa_01996.
  Acetoacetyl-CoA <=> Acetyl-CoA. 2 Acetyl-CoA <=> CoA + Acetoacetyl-CoA (R00238, EC 2.3.1.9). Catalysed by acetyl-CoA C-acetyltransferase: lpa_02316, paaJ (lpa_02637).
  Acetoacetyl-CoA <=> (R)-3-Hydroxybutanoyl-CoA. (R)-3-Hydroxybutanoyl-CoA + NADP+ <=> Acetoacetyl-CoA + NADPH + H+ (R01977, EC 1.1.1.36). Catalysed by acetoacetyl-CoA reductase: lpa_00885, lpa_00889, phaB (lpa_01645), lpa_03464.
  Glycine => L-Serine. 5,10-Methylenetetrahydrofolate + Glycine + H2O <=> Tetrahydrofolate + L-Serine (R00945, EC 2.1.2.1). Catalysed by glycine hydroxymethyltransferase: glyA (lpa_01124).
  beta-D-Glucose 6-phosphate => D-Glucono-1,5-lactone 6-phosphate. beta-D-Glucose 6-phosphate + NAD+ <=> D-Glucono-1,5-lactone 6-phosphate + NADH + H+ (R10907, EC 1.1.1.363). Catalysed by glucose-6-phosphate 1-dehydrogenase: zwf.
  (S)-Malate <=> Pyruvate. (S)-Malate + NAD+ <=> Pyruvate + CO2 + NADH + H+ (R00214, EC 1.1.1.38). Catalysed by malate dehydrogenase (oxaloacetate-decarboxylating): lpa_01911, lpa_04355.
  Acetate => Acetyl-CoA. ATP + Acetate + CoA <=> AMP + Diphosphate + Acetyl-CoA (R00235, EC 6.2.1.1). Catalysed by acetyl-CoA synthetase: acs (lpa_00186).
  10-Formyltetrahydrofolate => 5,10-Methenyltetrahydrofolate. 5,10-Methenyltetrahydrofolate + H2O <=> 10-Formyltetrahydrofolate + H+ (R01655, EC 3.5.4.9). Catalysed by methylenetetrahydrofolate dehydrogenase (NADP+) / methenyltetrahydrofolate cyclohydrolase: folD (lpa_01931).
  5,10-Methenyltetrahydrofolate => 5,10-Methylenetetrahydrofolate. 5,10-Methylenetetrahydrofolate + NADP+ <=> 5,10-Methenyltetrahydrofolate + NADPH (R01220, EC 1.5.1.5). Catalysed by methylenetetrahydrofolate dehydrogenase (NADP+) / methenyltetrahydrofolate cyclohydrolase: folD.
  3-Oxopropanoate => Acetyl-CoA. 3-Oxopropanoate + CoA + NAD+ <=> Acetyl-CoA + CO2 + NADH + H+ (R00705, EC 1.2.1.18, 1.2.1.27). Catalysed by malonate-semialdehyde dehydrogenase (acetylating) / methylmalonate-semialdehyde dehydrogenase: lpa_00191.
  3-Oxopropanoate => Acetyl-CoA. 3-Oxopropanoate + CoA + NADP+ <=> Acetyl-CoA + CO2 + NADPH + H+ (R00706, EC 1.2.1.18). Catalysed by malonate-semialdehyde dehydrogenase (acetylating) / methylmalonate-semialdehyde dehydrogenase: lpa_00191.
  (S)-Malate <=> Pyruvate + CO2. (S)-Malate + NADP+ <=> Pyruvate + CO2 + NADPH + H+ (R00216, EC 1.1.1.40). Catalysed by malate dehydrogenase (oxaloacetate-decarboxylating)(NADP+): sfcA (lpa_01017).
  3-Phosphonooxypyruvate => O-Phospho-L-serine. O-Phospho-L-serine + 2-Oxoglutarate <=> 3-Phosphonooxypyruvate + L-Glutamate (R04173, EC 2.6.1.52). Catalysed by phosphoserine aminotransferase: serC (lpa_02081).
  O-Acetyl-L-serine + Hydrogen sulfide => L-Cysteine. O-Acetyl-L-serine + Hydrogen sulfide <=> L-Cysteine + Acetate (R00897, EC 2.5.1.47). Catalysed by cysteine synthase: lpa_04326.
  D-Ribose 5-phosphate <=> 5-Phospho-alpha-D-ribose 1-diphosphate. ATP + D-Ribose 5-phosphate <=> AMP + 5-Phospho-alpha-D-ribose 1-diphosphate (R01049, EC 2.7.6.1). Catalysed by ribose-phosphate pyrophosphokinase: prsA (lpa_00861), lpa_01559.
  Pyruvate => Acetyl-CoA. Pyruvate + CoA + NAD+ <=> Acetyl-CoA + CO2 + NADH + H+ (R00209, EC 1.2.1.104). Catalysed by pyruvate dehydrogenase E1 component: aceE (lpa_02196); dihydrolipoyl dehydrogenase: lpdA; pyruvate dehydrogenase E2 component (dihydrolipoyllysine-residue acetyltransferase): aceF (lpa_02195).
  (S)-3-Hydroxybutanoyl-CoA <=> Acetoacetyl-CoA. (S)-3-Hydroxybutanoyl-CoA + NADP+ <=> Acetoacetyl-CoA + NADPH + H+ (R01976, EC 1.1.1.157). Catalysed by 3-hydroxybutyryl-CoA dehydrogenase: fadB (lpa_02825).
  2-Oxoglutarate => Succinyl-CoA. 2-Oxoglutarate + CoA + NAD+ <=> Succinyl-CoA + CO2 + NADH + H+ (R08549, EC 1.2.1.105). Catalysed by 2-oxoglutarate dehydrogenase E1 component: sucA; dihydrolipoyl dehydrogenase: lpdA; 2-oxoglutarate dehydrogenase E2 component (dihydrolipoamide succinyltransferase): lpa_00851.
  alpha-D-Glucose 6-phosphate <=> beta-D-Fructose 6-phosphate (R02740, EC 5.3.1.9). Catalysed by glucose-6-phosphate isomerase: pgi.
  L-Serine => Ammonia + Pyruvate. L-Serine <=> Pyruvate + Ammonia (R00220, EC 4.3.1.17). Catalysed by L-serine dehydratase: sdhL (lpa_01207).
  Formate => CO2. Formate + NAD+ <=> H+ + CO2 + NADH (R00519, EC 1.17.1.9). Catalysed by formate dehydrogenase: lpa_00489.

Name of this pathway: Carbon metabolism - Legionella pneumophila 2300/99 Alcoy (serogroup 1)
KEGG pathway lpa01200
Class: Pathway map

Modules complete in this genome:
  Citrate cycle, first carbon oxidation, oxaloacetate => 2-oxoglutarate (M00010)
  Citrate cycle, second carbon oxidation, 2-oxoglutarate => oxaloacetate (M00011)
  Glycolysis, core module involving three-carbon compounds (M00002)
  PRPP biosynthesis, ribose-5P => PRPP (M00005)
  Glycolysis (Embden-Meyerhof pathway), glucose => pyruvate (M00001)
  Entner-Doudoroff pathway, glucose-6P => glyceraldehyde-3P + pyruvate (M00008)
  Citrate cycle (TCA cycle, Krebs cycle) (M00009)
  Glycine cleavage system (M00621)
  Phosphate acetyltransferase-acetate kinase pathway, acetyl-CoA => acetate (M00579)
  CAM (Crassulacean acid metabolism), dark (M00168)
  Pyruvate oxidation, pyruvate => acetyl-CoA (M00307)
  Methylcitrate cycle (M00982)
